One subsystem of EMBL GEMs Clostridium formicaceticum ATCC 27076, a genome-scale metabolic model of Clostridium formicaceticum ATCC 27076: 4 reactions and 5 genes.
The model file names no subsystems; reactions are grouped by the subsystem or pathway that their identifiers have in BiGG, VMH, KEGG or MetaCyc, so a group may be only a fragment of its pathway.

1. Malic enzyme (NAD), EC 1.1.1.39
   L-Malate + NAD+ → CO2 + NADH + Pyruvate  (cytosol)
   Genes: WP_070968174.1 or WP_070972728.1

2. Malic enzyme (NADP), EC 1.1.1.40
   L-Malate + NADP+ → CO2 + NADPH + Pyruvate  (cytosol)
   Genes: WP_070972728.1

3. Inorganic diphosphatase, EC 3.6.1.1
   H2O + Diphosphate → H+ + 2 Phosphate  (cytosol)
   Genes: WP_070964539.1 or WP_070965866.1 or WP_070970332.1

4. Inorganic triphosphatase, EC 3.6.1.25
   H2O + Inorganic triphosphate → H+ + Phosphate + Diphosphate  (cytosol)
   Genes: WP_070965866.1 or WP_070970332.1

Genes: WP_070968174.1, WP_070972728.1, WP_070964539.1, WP_070965866.1, WP_070970332.1

Subsystem: Anaplerotic Reactions